# Metabolic pathways - Proteus appendicitidis (part 2 of 7)
KEGG pathway papp01100
Organism: Proteus appendicitidis (Prokaryotes > Bacteria > Enterobacteria > Proteus)
Genes are placed on KEGG's reference pathway by orthology. The organism may not use every step.
Only part of this genome's gene assignments is listed here.

Valine/isoleucine biosynthesis, pyruvate => valine / 2-oxobutanoate => isoleucine (module M00019, complete in this genome):
9) (R)-2,3-Dihydroxy-3-methylpentanoate <=> (S)-3-Methyl-2-oxopentanoic acid. (R)-2,3-Dihydroxy-3-methylpentanoate <=> (S)-3-Methyl-2-oxopentanoic acid + H2O (R05070, EC 4.2.1.9). Catalysed by dihydroxy-acid dehydratase: ilvD.
10) (S)-3-Methyl-2-oxopentanoic acid <=> L-Isoleucine. L-Isoleucine + 2-Oxoglutarate <=> (S)-3-Methyl-2-oxopentanoic acid + L-Glutamate (R02199, EC 2.6.1.42). Catalysed by branched-chain amino acid aminotransferase: ilvE.

Heme biosynthesis, plants and bacteria, glutamate => heme (module M00121, complete in this genome):
1) L-Glutamate <=> L-Glutamyl-tRNA(Glu). tRNA(Glu) + L-Glutamate + ATP <=> L-Glutamyl-tRNA(Glu) + Diphosphate + AMP (R05578, EC 6.1.1.17). Catalysed by glutamyl-tRNA synthetase: gltX (QQS39_12825).
2) L-Glutamyl-tRNA(Glu) <=> (S)-4-Amino-5-oxopentanoate. L-Glutamyl-tRNA(Glu) + NADPH + H+ <=> (S)-4-Amino-5-oxopentanoate + tRNA(Glu) + NADP+ (R04109, EC 1.2.1.70). Catalysed by glutamyl-tRNA reductase: hemA (QQS39_10240).
3) (S)-4-Amino-5-oxopentanoate <=> 5-Aminolevulinate. 5-Aminolevulinate <=> (S)-4-Amino-5-oxopentanoate (R02272, EC 5.4.3.8). Catalysed by glutamate-1-semialdehyde 2,1-aminomutase: hemL (QQS39_04230).
4) 5-Aminolevulinate <=> Porphobilinogen. 2 5-Aminolevulinate <=> Porphobilinogen + 2 H2O (R00036, EC 4.2.1.24). Catalysed by porphobilinogen synthase: hemB (QQS39_10490).
5) Porphobilinogen <=> Hydroxymethylbilane. 4 Porphobilinogen + H2O <=> Hydroxymethylbilane + 4 Ammonia (R00084, EC 2.5.1.61). Catalysed by hydroxymethylbilane synthase: hemC (QQS39_01250).
6) Hydroxymethylbilane <=> Uroporphyrinogen III. Hydroxymethylbilane <=> Uroporphyrinogen III + H2O (R03165, EC 4.2.1.75). Catalysed by uroporphyrinogen-III synthase: hemD (QQS39_01245).
7) Uroporphyrinogen III <=> Coproporphyrinogen III. Uroporphyrinogen III <=> Coproporphyrinogen III + 4 CO2 (R03197, EC 4.1.1.37). Catalysed by uroporphyrinogen decarboxylase: hemE (QQS39_17030).
8) Coproporphyrinogen III <=> Protoporphyrinogen IX. Coproporphyrinogen III + Oxygen <=> Protoporphyrinogen IX + 2 CO2 + 2 H2O (R03220, EC 1.3.3.3). Catalysed by coproporphyrinogen III oxidase: hemF (QQS39_12940). Alternatively: Coproporphyrinogen III + 2 S-Adenosyl-L-methionine <=> Protoporphyrinogen IX + 2 CO2 + 2 L-Methionine + 2 5'-Deoxyadenosine (R06895, EC 1.3.98.3). Catalysed by oxygen-independent coproporphyrinogen III oxidase: hemN (QQS39_17555).
9) Protoporphyrinogen IX <=> Protoporphyrin. Protoporphyrinogen IX + 3 Quinone <=> Protoporphyrin + 3 Hydroquinone (R09489, EC 1.3.5.3). Catalysed by menaquinone-dependent protoporphyrinogen oxidase: hemG (QQS39_02245).
10) Protoporphyrin <=> Heme. Protoporphyrin + Fe2+ <=> Heme + 2 H+ (R00310, EC 4.98.1.1). Catalysed by protoporphyrin/coproporphyrin ferrochelatase: hemH (QQS39_14645).

Methionine biosynthesis, aspartate => homoserine => methionine (module M00017, complete in this genome):
1) L-Aspartate <=> 4-Phospho-L-aspartate. ATP + L-Aspartate <=> ADP + 4-Phospho-L-aspartate (R00480, EC 2.7.2.4). Catalysed by aspartate kinase: lysC (QQS39_16905); bifunctional aspartokinase / homoserine dehydrogenase 1: thrA (QQS39_03160).
2) 4-Phospho-L-aspartate <=> L-Aspartate 4-semialdehyde. L-Aspartate 4-semialdehyde + Orthophosphate + NADP+ <=> 4-Phospho-L-aspartate + NADPH + H+ (R02291, EC 1.2.1.11). Catalysed by aspartate-semialdehyde dehydrogenase: asd (QQS39_00035).
3) L-Aspartate 4-semialdehyde <=> L-Homoserine. L-Homoserine + NAD+ <=> L-Aspartate 4-semialdehyde + NADH + H+ (R01773, EC 1.1.1.3). Catalysed by bifunctional aspartokinase / homoserine dehydrogenase 1: thrA. Alternatively: L-Homoserine + NADP+ <=> L-Aspartate 4-semialdehyde + NADPH + H+ (R01775, EC 1.1.1.3). Catalysed by bifunctional aspartokinase / homoserine dehydrogenase 1: thrA.
4) L-Homoserine <=> O-Succinyl-L-homoserine. Succinyl-CoA + L-Homoserine <=> CoA + O-Succinyl-L-homoserine (R01777, EC 2.3.1.46). Catalysed by homoserine O-succinyltransferase/O-acetyltransferase: metA (QQS39_16955).
5) O-Succinyl-L-homoserine <=> L-Cystathionine. O-Succinyl-L-homoserine + L-Cysteine <=> L-Cystathionine + Succinate (R03260, EC 2.5.1.48). Catalysed by cystathionine gamma-synthase: metB (QQS39_00620).
6) From the product of step 3: L-Homoserine <=> O-Phospho-L-homoserine. ATP + L-Homoserine <=> ADP + O-Phospho-L-homoserine (R01771, EC 2.7.1.39). Catalysed by homoserine kinase: thrB (QQS39_03165).
7) O-Phospho-L-homoserine <=> L-Cystathionine. Reaction R13363.
8) L-Cystathionine <=> L-Homocysteine. L-Cystathionine + H2O <=> L-Homocysteine + Ammonia + Pyruvate (R01286, EC 4.4.1.13). Catalysed by cysteine-S-conjugate beta-lyase: metC (QQS39_03340), metC (QQS39_05845).
9) L-Homocysteine <=> L-Methionine. 5-Methyltetrahydrofolate + L-Homocysteine <=> Tetrahydrofolate + L-Methionine (R00946, EC 2.1.1.13). Catalysed by 5-methyltetrahydrofolate--homocysteine methyltransferase: metH (QQS39_16920). Alternatively: 5-Methyltetrahydropteroyltri-L-glutamate + L-Homocysteine <=> Tetrahydropteroyltri-L-glutamate + L-Methionine (R04405, EC 2.1.1.14). Catalysed by 5-methyltetrahydropteroyltriglutamate--homocysteine methyltransferase: metE (QQS39_02135).

Pimeloyl-ACP biosynthesis, BioC-BioH pathway, malonyl-ACP => pimeloyl-ACP (module M00572, complete in this genome):
1) Malonyl-[acyl-carrier protein] <=> Malonyl-[acp] methyl ester. S-Adenosyl-L-methionine + Malonyl-[acyl-carrier protein] <=> S-Adenosyl-L-homocysteine + Malonyl-[acp] methyl ester (R09543, EC 2.1.1.197). Catalysed by malonyl-CoA O-methyltransferase: bioC (QQS39_05730).
2) Malonyl-[acp] methyl ester <=> 3-Ketoglutaryl-[acp] methyl ester. Malonyl-[acp] methyl ester + Malonyl-[acyl-carrier protein] <=> 3-Ketoglutaryl-[acp] methyl ester + CO2 + Acyl-carrier protein (R10115, EC 2.3.1.179, 2.3.1.41). Catalysed by 3-oxoacyl-[acyl-carrier-protein] synthase I: fabB; 3-oxoacyl-[acyl-carrier-protein] synthase II: fabF.
3) 3-Ketoglutaryl-[acp] methyl ester <=> 3-Hydroxyglutaryl-[acp] methyl ester. 3-Ketoglutaryl-[acp] methyl ester + NADPH + H+ <=> 3-Hydroxyglutaryl-[acp] methyl ester + NADP+ (R10116, EC 1.1.1.100). Catalysed by 3-oxoacyl-[acyl-carrier protein] reductase: fabG.
4) 3-Hydroxyglutaryl-[acp] methyl ester <=> Enoylglutaryl-[acp] methyl ester. 3-Hydroxyglutaryl-[acp] methyl ester <=> Enoylglutaryl-[acp] methyl ester + H2O (R10117, EC 4.2.1.59). Catalysed by 3-hydroxyacyl-[acyl-carrier-protein] dehydratase: fabZ.
5) Enoylglutaryl-[acp] methyl ester <=> Glutaryl-[acp] methyl ester. Enoylglutaryl-[acp] methyl ester + NADPH + H+ <=> Glutaryl-[acp] methyl ester + NADP+ (R10118, EC 1.3.1.10). Catalysed by enoyl-[acyl-carrier protein] reductase I: fabI.
6) Glutaryl-[acp] methyl ester <=> 3-Ketopimeloyl-[acp] methyl ester. Glutaryl-[acp] methyl ester + Malonyl-[acyl-carrier protein] <=> 3-Ketopimeloyl-[acp] methyl ester + CO2 + Acyl-carrier protein (R10119, EC 2.3.1.179, 2.3.1.41). Catalysed by 3-oxoacyl-[acyl-carrier-protein] synthase I: fabB; 3-oxoacyl-[acyl-carrier-protein] synthase II: fabF.
7) 3-Ketopimeloyl-[acp] methyl ester <=> 3-Hydroxypimeloyl-[acp] methyl ester. 3-Ketopimeloyl-[acp] methyl ester + NADPH + H+ <=> 3-Hydroxypimeloyl-[acp] methyl ester + NADP+ (R10120, EC 1.1.1.100). Catalysed by 3-oxoacyl-[acyl-carrier protein] reductase: fabG.
8) 3-Hydroxypimeloyl-[acp] methyl ester <=> Enoylpimeloyl-[acp] methyl ester. 3-Hydroxypimeloyl-[acp] methyl ester <=> Enoylpimeloyl-[acp] methyl ester + H2O (R10121, EC 4.2.1.59). Catalysed by 3-hydroxyacyl-[acyl-carrier-protein] dehydratase: fabZ.
9) Enoylpimeloyl-[acp] methyl ester <=> Pimeloyl-[acyl-carrier protein] methyl ester. Enoylpimeloyl-[acp] methyl ester + NADPH + H+ <=> Pimeloyl-[acyl-carrier protein] methyl ester + NADP+ (R10122, EC 1.3.1.10). Catalysed by enoyl-[acyl-carrier protein] reductase I: fabI.
10) Pimeloyl-[acyl-carrier protein] methyl ester <=> Pimeloyl-[acyl-carrier protein]. Pimeloyl-[acyl-carrier protein] methyl ester + H2O <=> Pimeloyl-[acyl-carrier protein] + Methanol (R09725, EC 3.1.1.85). Catalysed by pimeloyl-[acyl-carrier protein] methyl ester esterase: bioH (QQS39_17760).

Histidine biosynthesis, PRPP => histidine (module M00026, complete in this genome):
1) 5-Phospho-alpha-D-ribose 1-diphosphate <=> 1-(5-Phospho-D-ribosyl)-ATP. 1-(5-Phospho-D-ribosyl)-ATP + Diphosphate <=> ATP + 5-Phospho-alpha-D-ribose 1-diphosphate (R01071, EC 2.4.2.17). Catalysed by ATP phosphoribosyltransferase: hisG (QQS39_06060).
2) 1-(5-Phospho-D-ribosyl)-ATP <=> Phosphoribosyl-AMP. 1-(5-Phospho-D-ribosyl)-ATP + H2O <=> Phosphoribosyl-AMP + Diphosphate (R04035, EC 3.6.1.31). Catalysed by phosphoribosyl-AMP cyclohydrolase / phosphoribosyl-ATP pyrophosphohydrolase: hisIE (QQS39_06025).
3) Phosphoribosyl-AMP <=> 5-(5-Phospho-D-ribosylaminoformimino)-1-(5-phosphoribosyl)-imidazole-4-carboxamide. Phosphoribosyl-AMP + H2O <=> 5-(5-Phospho-D-ribosylaminoformimino)-1-(5-phosphoribosyl)-imidazole-4-carboxamide (R04037, EC 3.5.4.19). Catalysed by phosphoribosyl-AMP cyclohydrolase / phosphoribosyl-ATP pyrophosphohydrolase: hisIE.
4) 5-(5-Phospho-D-ribosylaminoformimino)-1-(5-phosphoribosyl)-imidazole-4-carboxamide <=> N-(5'-Phospho-D-1'-ribulosylformimino)-5-amino-1-(5''-phospho-D-ribosyl)-4-imidazolecarboxamide (R04640, EC 5.3.1.16). Catalysed by phosphoribosylformimino-5-aminoimidazole carboxamide ribotide isomerase: hisA (QQS39_06035).
5) N-(5'-Phospho-D-1'-ribulosylformimino)-5-amino-1-(5''-phospho-D-ribosyl)-4-imidazolecarboxamide <=> D-erythro-1-(Imidazol-4-yl)glycerol 3-phosphate. N-(5'-Phospho-D-1'-ribulosylformimino)-5-amino-1-(5''-phospho-D-ribosyl)-4-imidazolecarboxamide + L-Glutamine <=> D-erythro-1-(Imidazol-4-yl)glycerol 3-phosphate + 1-(5'-Phosphoribosyl)-5-amino-4-imidazolecarboxamide + L-Glutamate (R04558, EC 4.3.2.10). Catalysed by imidazole glycerol-phosphate synthase subunit HisF: hisF (QQS39_06030); imidazole glycerol-phosphate synthase subunit HisH: hisH (QQS39_06040).
6) D-erythro-1-(Imidazol-4-yl)glycerol 3-phosphate <=> 3-(Imidazol-4-yl)-2-oxopropyl phosphate. D-erythro-1-(Imidazol-4-yl)glycerol 3-phosphate <=> 3-(Imidazol-4-yl)-2-oxopropyl phosphate + H2O (R03457, EC 4.2.1.19). Catalysed by imidazoleglycerol-phosphate dehydratase / histidinol-phosphatase: hisB (QQS39_06045).
7) 3-(Imidazol-4-yl)-2-oxopropyl phosphate <=> L-Histidinol phosphate. Reaction R03243.
8) L-Histidinol phosphate <=> L-Histidinol. L-Histidinol phosphate + H2O <=> L-Histidinol + Orthophosphate (R03013, EC 3.1.3.15). Catalysed by imidazoleglycerol-phosphate dehydratase / histidinol-phosphatase: hisB.
9) L-Histidinol <=> L-Histidinal. L-Histidinol + NAD+ <=> L-Histidinal + NADH + H+ (R03012, EC 1.1.1.23). Catalysed by histidinol dehydrogenase: hisD (QQS39_06055).
10) L-Histidinal <=> L-Histidine. L-Histidinal + H2O + NAD+ <=> L-Histidine + NADH + H+ (R01163, EC 1.1.1.23). Catalysed by histidinol dehydrogenase: hisD.

Ubiquinone biosynthesis, prokaryotes, chorismate (+ polyprenyl-PP) => ubiquinol (module M00117, complete in this genome):
1) Chorismate <=> 4-Hydroxybenzoate. 4-Hydroxybenzoate + Pyruvate <=> Chorismate (R01302, EC 4.1.3.40). Catalysed by chorismate lyase: ubiC (QQS39_16895).
2) 4-Hydroxybenzoate + all-trans-Polyprenyl diphosphate <=> 4-Hydroxy-3-polyprenylbenzoate. all-trans-Polyprenyl diphosphate + 4-Hydroxybenzoate <=> 4-Hydroxy-3-polyprenylbenzoate + Diphosphate (R05000, EC 2.5.1.39). Catalysed by 4-hydroxybenzoate polyprenyltransferase: ubiA (QQS39_16890).
3) 4-Hydroxy-3-polyprenylbenzoate <=> 2-Polyprenylphenol. 2-Polyprenylphenol + CO2 <=> 4-Hydroxy-3-polyprenylbenzoate (R04985, EC 4.1.1.98). Catalysed by 4-hydroxy-3-polyprenylbenzoate decarboxylase: ubiD (QQS39_02210).
4) 2-Polyprenylphenol <=> 2-Polyprenyl-6-hydroxyphenol. 2-Polyprenylphenol + NADPH + H+ + Oxygen <=> 2-Polyprenyl-6-hydroxyphenol + NADP+ + H2O (R08768, EC 1.14.13.240). Catalysed by 2-polyprenylphenol 6-hydroxylase: ubiI (QQS39_13630).
5) 2-Polyprenyl-6-hydroxyphenol <=> 2-Polyprenyl-6-methoxyphenol. 2-Polyprenyl-6-hydroxyphenol + S-Adenosyl-L-methionine <=> 2-Polyprenyl-6-methoxyphenol + S-Adenosyl-L-homocysteine (R08769, EC 2.1.1.222). Catalysed by 2-polyprenyl-6-hydroxyphenyl methylase / 3-demethylubiquinone-9 3-methyltransferase: ubiG (QQS39_12350).
6) 2-Polyprenyl-6-methoxyphenol <=> 2-Methoxy-6-all-trans-polyprenyl-1,4-benzoquinol. 2-Polyprenyl-6-methoxyphenol + Oxygen <=> 2-Methoxy-6-all-trans-polyprenyl-1,4-benzoquinol + H2O (R12658, EC 1.14.13.-). Catalysed by 2-octaprenyl-6-methoxyphenol hydroxylase: ubiH (QQS39_13635).
7) 2-Methoxy-6-all-trans-polyprenyl-1,4-benzoquinol <=> 5-Methoxy-2-methyl-3-(all-trans-polyprenyl)benzene-1,4-diol. S-Adenosyl-L-methionine + 2-Methoxy-6-all-trans-polyprenyl-1,4-benzoquinol <=> S-Adenosyl-L-homocysteine + 5-Methoxy-2-methyl-3-(all-trans-polyprenyl)benzene-1,4-diol (R09737, EC 2.1.1.201). Catalysed by demethylmenaquinone methyltransferase / 2-methoxy-6-polyprenyl-1,4-benzoquinol methylase: ubiE (QQS39_02170).
8) 5-Methoxy-2-methyl-3-(all-trans-polyprenyl)benzene-1,4-diol <=> 3-Demethylubiquinol. 5-Methoxy-2-methyl-3-(all-trans-polyprenyl)benzene-1,4-diol + Reduced acceptor + Oxygen <=> 3-Demethylubiquinol + Acceptor + H2O (R12067, EC 1.14.99.60). Catalysed by 3-demethoxyubiquinol 3-hydroxylase: ubiF (QQS39_05285).
9) 3-Demethylubiquinol <=> Ubiquinol. S-Adenosyl-L-methionine + 3-Demethylubiquinol <=> S-Adenosyl-L-homocysteine + Ubiquinol (R12657, EC 2.1.1.64). Catalysed by 2-polyprenyl-6-hydroxyphenyl methylase / 3-demethylubiquinone-9 3-methyltransferase: ubiG.

C5 isoprenoid biosynthesis, non-mevalonate pathway (module M00096, complete in this genome):
1) D-Glyceraldehyde 3-phosphate + Pyruvate <=> 1-Deoxy-D-xylulose 5-phosphate. Pyruvate + D-Glyceraldehyde 3-phosphate <=> 1-Deoxy-D-xylulose 5-phosphate + CO2 (R05636, EC 2.2.1.7). Catalysed by 1-deoxy-D-xylulose-5-phosphate synthase: dxs (QQS39_03635).
2) 1-Deoxy-D-xylulose 5-phosphate <=> 2-C-Methyl-D-erythritol 4-phosphate. 2-C-Methyl-D-erythritol 4-phosphate + NADP+ <=> 1-Deoxy-D-xylulose 5-phosphate + NADPH + H+ (R05688, EC 1.1.1.267). Catalysed by 1-deoxy-D-xylulose-5-phosphate reductoisomerase: ispC (QQS39_15090).
3) 2-C-Methyl-D-erythritol 4-phosphate <=> 4-(Cytidine 5'-diphospho)-2-C-methyl-D-erythritol. 2-C-Methyl-D-erythritol 4-phosphate + CTP <=> 4-(Cytidine 5'-diphospho)-2-C-methyl-D-erythritol + Diphosphate (R05633, EC 2.7.7.60). Catalysed by 2-C-methyl-D-erythritol 4-phosphate cytidylyltransferase: ispD (QQS39_14870).
4) 4-(Cytidine 5'-diphospho)-2-C-methyl-D-erythritol <=> 2-Phospho-4-(cytidine 5'-diphospho)-2-C-methyl-D-erythritol. 4-(Cytidine 5'-diphospho)-2-C-methyl-D-erythritol + ATP <=> 2-Phospho-4-(cytidine 5'-diphospho)-2-C-methyl-D-erythritol + ADP (R05634, EC 2.7.1.148). Catalysed by 4-diphosphocytidyl-2-C-methyl-D-erythritol kinase: ispE (QQS39_10250).
5) 2-Phospho-4-(cytidine 5'-diphospho)-2-C-methyl-D-erythritol <=> 2-C-Methyl-D-erythritol 2,4-cyclodiphosphate. 2-Phospho-4-(cytidine 5'-diphospho)-2-C-methyl-D-erythritol <=> 2-C-Methyl-D-erythritol 2,4-cyclodiphosphate + CMP (R05637, EC 4.6.1.12). Catalysed by 2-C-methyl-D-erythritol 2,4-cyclodiphosphate synthase: ispF (QQS39_14865).
6) 2-C-Methyl-D-erythritol 2,4-cyclodiphosphate <=> 1-Hydroxy-2-methyl-2-butenyl 4-diphosphate. 2-C-Methyl-D-erythritol 2,4-cyclodiphosphate + 2 Reduced ferredoxin <=> 1-Hydroxy-2-methyl-2-butenyl 4-diphosphate + H2O + 2 Oxidized ferredoxin (R08689, EC 1.17.7.1). Catalysed by (E)-4-hydroxy-3-methylbut-2-enyl-diphosphate synthase: ispG (QQS39_12975). Alternatively: 1-Hydroxy-2-methyl-2-butenyl 4-diphosphate + H2O + Oxidized flavodoxin <=> 2-C-Methyl-D-erythritol 2,4-cyclodiphosphate + Reduced flavodoxin (R10859, EC 1.17.7.3). Catalysed by (E)-4-hydroxy-3-methylbut-2-enyl-diphosphate synthase: ispG.
7) 1-Hydroxy-2-methyl-2-butenyl 4-diphosphate <=> Isopentenyl diphosphate. 1-Hydroxy-2-methyl-2-butenyl 4-diphosphate + 2 Reduced ferredoxin + 2 H+ <=> Isopentenyl diphosphate + 2 Oxidized ferredoxin + H2O (R05884, EC 1.17.7.4). Catalysed by 4-hydroxy-3-methylbut-2-en-1-yl diphosphate reductase: ispH (QQS39_03255).
8) Isopentenyl diphosphate <=> Dimethylallyl diphosphate (R01123, EC 5.3.3.2). Catalysed by isopentenyl-diphosphate Delta-isomerase: idi (QQS39_16970).

Deoxyribonucleotide biosynthesis, ADP/GDP/CDP/UDP => dATP/dGTP/dCTP/dUTP (module M00053, complete in this genome):
1) ADP <=> dADP. dADP + Thioredoxin disulfide + H2O <=> Thioredoxin + ADP (R02017, EC 1.17.4.1). Catalysed by ribonucleoside-diphosphate reductase alpha chain: nrdE (QQS39_05120), nrdA (QQS39_12355); ribonucleoside-diphosphate reductase beta chain: nrdF (QQS39_05115), nrdB (QQS39_12360).
2) dADP <=> dATP. ATP + dADP <=> ADP + dATP (R01137, EC 2.7.4.6). Catalysed by nucleoside-diphosphate kinase: ndk (QQS39_12995).
3) New starting compound: GDP <=> dGDP. dGDP + Thioredoxin disulfide + H2O <=> GDP + Thioredoxin (R02019, EC 1.17.4.1). Catalysed by ribonucleoside-diphosphate reductase alpha chain: nrdE, nrdA; ribonucleoside-diphosphate reductase beta chain: nrdF, nrdB.
4) dGDP <=> dGTP. ATP + dGDP <=> ADP + dGTP (R01857, EC 2.7.4.6). Catalysed by nucleoside-diphosphate kinase: ndk.
5) New starting compound: CDP <=> dCDP. dCDP + Thioredoxin disulfide + H2O <=> Thioredoxin + CDP (R02024, EC 1.17.4.1). Catalysed by ribonucleoside-diphosphate reductase alpha chain: nrdE, nrdA; ribonucleoside-diphosphate reductase beta chain: nrdF, nrdB.
6) dCDP <=> dCTP. ATP + dCDP <=> ADP + dCTP (R02326, EC 2.7.4.6). Catalysed by nucleoside-diphosphate kinase: ndk.
7) New starting compound: UDP <=> dUDP. dUDP + Thioredoxin disulfide + H2O <=> Thioredoxin + UDP (R02018, EC 1.17.4.1). Catalysed by ribonucleoside-diphosphate reductase alpha chain: nrdE, nrdA; ribonucleoside-diphosphate reductase beta chain: nrdF, nrdB.
8) dUDP <=> dUTP. ATP + dUDP <=> ADP + dUTP (R02331, EC 2.7.4.6). Catalysed by nucleoside-diphosphate kinase: ndk.

KDO2-lipid A biosynthesis, Raetz pathway, LpxL-LpxM type (module M00060, complete in this genome):
1) UDP-N-acetyl-alpha-D-glucosamine <=> UDP-3-O-(3-hydroxytetradecanoyl)-N-acetylglucosamine. (3R)-3-Hydroxytetradecanoyl-[acyl-carrier protein] + UDP-N-acetyl-alpha-D-glucosamine <=> Acyl-carrier protein + UDP-3-O-(3-hydroxytetradecanoyl)-N-acetylglucosamine (R04567, EC 2.3.1.129). Catalysed by UDP-N-acetylglucosamine acyltransferase: lpxA (QQS39_15050).
2) UDP-3-O-(3-hydroxytetradecanoyl)-N-acetylglucosamine <=> UDP-3-O-(3-hydroxytetradecanoyl)-D-glucosamine. UDP-3-O-(3-hydroxytetradecanoyl)-N-acetylglucosamine + H2O <=> UDP-3-O-(3-hydroxytetradecanoyl)-D-glucosamine + Acetate (R04587, EC 3.5.1.108). Catalysed by UDP-3-O-[3-hydroxymyristoyl] N-acetylglucosamine deacetylase: lpxC (QQS39_13815).
3) UDP-3-O-(3-hydroxytetradecanoyl)-D-glucosamine <=> UDP-2,3-bis(3-hydroxytetradecanoyl)glucosamine. UDP-3-O-(3-hydroxytetradecanoyl)-D-glucosamine + (3R)-3-Hydroxytetradecanoyl-[acyl-carrier protein] <=> UDP-2,3-bis(3-hydroxytetradecanoyl)glucosamine + Acyl-carrier protein (R04550, EC 2.3.1.191). Catalysed by UDP-3-O-[3-hydroxymyristoyl] glucosamine N-acyltransferase: lpxD (QQS39_15060).
4) UDP-2,3-bis(3-hydroxytetradecanoyl)glucosamine <=> Lipid X. Reaction R04549.
5) UDP-2,3-bis(3-hydroxytetradecanoyl)glucosamine + Lipid X <=> Lipid A disaccharide. UDP-2,3-bis(3-hydroxytetradecanoyl)glucosamine + Lipid X <=> UDP + Lipid A disaccharide (R04606, EC 2.4.1.182). Catalysed by lipid-A-disaccharide synthase: lpxB (QQS39_15045).
6) Lipid A disaccharide <=> 2,3,2'3'-Tetrakis(3-hydroxytetradecanoyl)-D-glucosaminyl-1,6-beta-D-glucosamine 1,4'-bisphosphate. ATP + Lipid A disaccharide <=> ADP + 2,3,2'3'-Tetrakis(3-hydroxytetradecanoyl)-D-glucosaminyl-1,6-beta-D-glucosamine 1,4'-bisphosphate (R04657, EC 2.7.1.130). Catalysed by tetraacyldisaccharide 4'-kinase: lpxK (QQS39_06330).
7) 2,3,2'3'-Tetrakis(3-hydroxytetradecanoyl)-D-glucosaminyl-1,6-beta-D-glucosamine 1,4'-bisphosphate <=> 3-Deoxy-D-manno-octulosonyl-lipid IV(A). 2,3,2'3'-Tetrakis(3-hydroxytetradecanoyl)-D-glucosaminyl-1,6-beta-D-glucosamine 1,4'-bisphosphate + CMP-3-deoxy-D-manno-octulosonate <=> 3-Deoxy-D-manno-octulosonyl-lipid IV(A) + CMP (R04658, EC 2.4.99.12). Catalysed by 3-deoxy-D-manno-octulosonic-acid transferase: waaA (QQS39_00145).
8) 3-Deoxy-D-manno-octulosonyl-lipid IV(A) <=> KDO2-lipid IVA. 3-Deoxy-D-manno-octulosonyl-lipid IV(A) + CMP-3-deoxy-D-manno-octulosonate <=> KDO2-lipid IVA + CMP (R05074, EC 2.4.99.13). Catalysed by 3-deoxy-D-manno-octulosonic-acid transferase: waaA.
9) KDO2-lipid IVA <=> Lauroyl-KDO2-lipid IV(A). Reaction R05146.
10) Lauroyl-KDO2-lipid IV(A) <=> KDO2-lipid A. Tetradecanoyl-[acp] + Lauroyl-KDO2-lipid IV(A) <=> KDO2-lipid A + Acyl-carrier protein (R05075, EC 2.3.1.243). Catalysed by lauroyl-Kdo2-lipid IVA myristoyltransferase: lpxM (QQS39_10050).

Gluconeogenesis, oxaloacetate => fructose-6P (module M00003, complete in this genome):
1) Oxaloacetate <=> Phosphoenolpyruvate. ATP + Oxaloacetate <=> ADP + Phosphoenolpyruvate + CO2 (R00341, EC 4.1.1.49). Catalysed by phosphoenolpyruvate carboxykinase (ATP): pckA (QQS39_18195).
2) Phosphoenolpyruvate <=> 2-Phospho-D-glycerate. 2-Phospho-D-glycerate <=> Phosphoenolpyruvate + H2O (R00658, EC 4.2.1.11). Catalysed by enolase 1/2/3: eno (QQS39_04290), eno (QQS39_08840).
3) 2-Phospho-D-glycerate <=> 3-Phospho-D-glycerate (R01518, EC 5.4.2.11). Catalysed by 2,3-bisphosphoglycerate-dependent phosphoglycerate mutase: gpmA (QQS39_05615); 2,3-bisphosphoglycerate-dependent phosphoglycerate mutase: gpmB (QQS39_03140).
4) 3-Phospho-D-glycerate <=> 3-Phospho-D-glyceroyl phosphate. ATP + 3-Phospho-D-glycerate <=> ADP + 3-Phospho-D-glyceroyl phosphate (R01512, EC 2.7.2.3). Catalysed by phosphoglycerate kinase: pgk (QQS39_04350).
5) 3-Phospho-D-glyceroyl phosphate <=> D-Glyceraldehyde 3-phosphate. D-Glyceraldehyde 3-phosphate + Orthophosphate + NAD+ <=> 3-Phospho-D-glyceroyl phosphate + NADH + H+ (R01061, EC 1.2.1.12). Catalysed by glyceraldehyde 3-phosphate dehydrogenase (phosphorylating): gapA (QQS39_10745).
6) D-Glyceraldehyde 3-phosphate <=> Glycerone phosphate (R01015, EC 5.3.1.1). Catalysed by triosephosphate isomerase (TIM): tpiA (QQS39_00530).
7) Glycerone phosphate + D-Glyceraldehyde 3-phosphate <=> D-Fructose 1,6-bisphosphate. D-Fructose 1,6-bisphosphate <=> Glycerone phosphate + D-Glyceraldehyde 3-phosphate (R01068, EC 4.1.2.13). Catalysed by fructose-bisphosphate aldolase, class II: fbaA (QQS39_04355); fructose-bisphosphate aldolase, class I: fbaB (QQS39_11235).
8) D-Fructose 1,6-bisphosphate <=> D-Fructose 6-phosphate. D-Fructose 1,6-bisphosphate + H2O <=> D-Fructose 6-phosphate + Orthophosphate (R00762, EC 3.1.3.11). Catalysed by fructose-1,6-bisphosphatase II: glpX (QQS39_10875); fructose-1,6-bisphosphatase I: fbp (QQS39_01575).

Lysine biosynthesis, succinyl-DAP pathway, aspartate => lysine (module M00016, complete in this genome):
1) L-Aspartate <=> 4-Phospho-L-aspartate. Reaction R00480 (lysC, thrA), as in step 1 of module M00017.
2) 4-Phospho-L-aspartate <=> L-Aspartate 4-semialdehyde. Reaction R02291 (asd), as in step 2 of module M00017.
3) L-Aspartate 4-semialdehyde <=> (2S,4S)-4-Hydroxy-2,3,4,5-tetrahydrodipicolinate. Reaction R10147.
4) (2S,4S)-4-Hydroxy-2,3,4,5-tetrahydrodipicolinate <=> 2,3,4,5-Tetrahydrodipicolinate. 2,3,4,5-Tetrahydrodipicolinate + NAD+ + H2O <=> (2S,4S)-4-Hydroxy-2,3,4,5-tetrahydrodipicolinate + NADH + H+ (R04198, EC 1.17.1.8). Catalysed by 4-hydroxy-tetrahydrodipicolinate reductase: dapB (QQS39_03260). Alternatively: 2,3,4,5-Tetrahydrodipicolinate + NADP+ + H2O <=> (2S,4S)-4-Hydroxy-2,3,4,5-tetrahydrodipicolinate + NADPH + H+ (R04199, EC 1.17.1.8). Catalysed by 4-hydroxy-tetrahydrodipicolinate reductase: dapB.
5) 2,3,4,5-Tetrahydrodipicolinate <=> N-Succinyl-2-L-amino-6-oxoheptanedioate. Succinyl-CoA + 2,3,4,5-Tetrahydrodipicolinate + H2O <=> CoA + N-Succinyl-2-L-amino-6-oxoheptanedioate (R04365, EC 2.3.1.117). Catalysed by 2,3,4,5-tetrahydropyridine-2,6-dicarboxylate N-succinyltransferase: dapD (QQS39_15125).
6) N-Succinyl-2-L-amino-6-oxoheptanedioate <=> N-Succinyl-LL-2,6-diaminoheptanedioate. Reaction R04475.
7) N-Succinyl-LL-2,6-diaminoheptanedioate <=> LL-2,6-Diaminoheptanedioate. N-Succinyl-LL-2,6-diaminoheptanedioate + H2O <=> Succinate + LL-2,6-Diaminoheptanedioate (R02734, EC 3.5.1.18). Catalysed by succinyl-diaminopimelate desuccinylase: dapE (QQS39_11030).
8) LL-2,6-Diaminoheptanedioate <=> meso-2,6-Diaminoheptanedioate (R02735, EC 5.1.1.7). Catalysed by diaminopimelate epimerase: dapF (QQS39_01270).
9) meso-2,6-Diaminoheptanedioate <=> L-Lysine. meso-2,6-Diaminoheptanedioate <=> L-Lysine + CO2 (R00451, EC 4.1.1.20). Catalysed by diaminopimelate decarboxylase: lysA (QQS39_04730).

Siroheme biosynthesis, glutamyl-tRNA => siroheme (module M00846, complete in this genome):
1) L-Glutamyl-tRNA(Glu) <=> (S)-4-Amino-5-oxopentanoate. Reaction R04109 (hemA), as in step 2 of module M00121.
2) (S)-4-Amino-5-oxopentanoate <=> 5-Aminolevulinate. Reaction R02272 (hemL), as in step 3 of module M00121.
3) 5-Aminolevulinate <=> Porphobilinogen. Reaction R00036 (hemB), as in step 4 of module M00121.
4) Porphobilinogen <=> Hydroxymethylbilane. Reaction R00084 (hemC), as in step 5 of module M00121.
5) Hydroxymethylbilane <=> Uroporphyrinogen III. Reaction R03165 (hemD), as in step 6 of module M00121.
6) Uroporphyrinogen III <=> Precorrin 2. 2 S-Adenosyl-L-methionine + Uroporphyrinogen III <=> 2 S-Adenosyl-L-homocysteine + Precorrin 2 (R03194, EC 2.1.1.107). Catalysed by uroporphyrin-III C-methyltransferase / precorrin-2 dehydrogenase / sirohydrochlorin ferrochelatase: cysG (QQS39_10605), cysG (QQS39_14895); uroporphyrin-III C-methyltransferase: hemX (QQS39_01240).
7) Precorrin 2 <=> Sirohydrochlorin. Precorrin 2 + NAD+ <=> Sirohydrochlorin + NADH + H+ (R03947, EC 1.3.1.76). Catalysed by uroporphyrin-III C-methyltransferase / precorrin-2 dehydrogenase / sirohydrochlorin ferrochelatase: cysG.
8) Sirohydrochlorin <=> Siroheme. Siroheme + 2 H+ <=> Fe2+ + Sirohydrochlorin (R02864, EC 4.99.1.4). Catalysed by uroporphyrin-III C-methyltransferase / precorrin-2 dehydrogenase / sirohydrochlorin ferrochelatase: cysG.

PreQ1 biosynthesis, GTP => 7-Aminomethyl-7-deazaguanine (module M00988, complete in this genome):
1) GTP <=> Formamidopyrimidine nucleoside triphosphate. Reaction R00428 (folE), as in step 1 of module M00126.
2) Formamidopyrimidine nucleoside triphosphate <=> 2,5-Diaminopyrimidine nucleoside triphosphate. Reaction R05046 (folE), as in step 2 of module M00126.
3) 2,5-Diaminopyrimidine nucleoside triphosphate <=> 2,5-Diamino-6-(5'-triphosphoryl-3',4'-trihydroxy-2'-oxopentyl)-amino-4-oxopyrimidine. Reaction R05048 (folE), as in step 3 of module M00126.
4) 2,5-Diamino-6-(5'-triphosphoryl-3',4'-trihydroxy-2'-oxopentyl)-amino-4-oxopyrimidine <=> 7,8-Dihydroneopterin 3'-triphosphate. Reaction R04639 (folE), as in step 4 of module M00126.
5) 7,8-Dihydroneopterin 3'-triphosphate <=> 6-Carboxy-5,6,7,8-tetrahydropterin. 7,8-Dihydroneopterin 3'-triphosphate + H2O <=> 6-Carboxy-5,6,7,8-tetrahydropterin + Acetaldehyde + Triphosphate (R09959, EC 4.1.2.50). Catalysed by 6-pyruvoyltetrahydropterin/6-carboxytetrahydropterin synthase: queD (QQS39_14915).
6) 6-Carboxy-5,6,7,8-tetrahydropterin <=> 7-Carboxy-7-carbaguanine. 6-Carboxy-5,6,7,8-tetrahydropterin <=> 7-Carboxy-7-carbaguanine + Ammonia (R10002, EC 4.3.99.3). Catalysed by 7-carboxy-7-deazaguanine synthase: queE (QQS39_14920).
7) 7-Carboxy-7-carbaguanine <=> 7-Cyano-7-carbaguanine. 2 ATP + Ammonia + 7-Carboxy-7-carbaguanine <=> 2 AMP + 2 Diphosphate + 7-Cyano-7-carbaguanine (R09978, EC 6.3.4.20). Catalysed by 7-cyano-7-deazaguanine synthase: queC (QQS39_03775).
8) 7-Cyano-7-carbaguanine <=> 7-Aminomethyl-7-carbaguanine. 7-Aminomethyl-7-carbaguanine + 2 NADP+ <=> 7-Cyano-7-carbaguanine + 2 NADPH + 2 H+ (R07605, EC 1.7.1.13). Catalysed by 7-cyano-7-deazaguanine reductase: queF (QQS39_15165).

Thiamine biosynthesis, prokaryotes, AIR (+ DXP/tyrosine) => TMP/TPP (module M00127, complete in this genome):
1) Sulfur-carrier protein <=> Adenylyl-[sulfur-carrier protein]. Sulfur-carrier protein + ATP <=> Adenylyl-[sulfur-carrier protein] + Diphosphate (R07459, EC 2.7.7.73). Catalysed by sulfur carrier protein ThiS adenylyltransferase: thiF (QQS39_17055).
2) Adenylyl-[sulfur-carrier protein] <=> Thiocarboxy-[sulfur-carrier protein]. [Enzyme]-S-sulfanylcysteine + Adenylyl-[sulfur-carrier protein] + Reduced acceptor <=> AMP + Thiocarboxy-[sulfur-carrier protein] + [Enzyme]-cysteine + Acceptor (R07461, EC 2.8.1.4). Catalysed by tRNA uracil 4-sulfurtransferase: thiI (QQS39_03650).
3) New starting compound: L-Tyrosine <=> Iminoglycine. L-Tyrosine + S-Adenosyl-L-methionine + Reduced acceptor <=> Iminoglycine + 4-Cresol + 5'-Deoxyadenosine + L-Methionine + Acceptor (R10246, EC 4.1.99.19). Catalysed by 2-iminoacetate synthase: thiH (QQS39_17070).
4) 1-Deoxy-D-xylulose 5-phosphate + Iminoglycine + Thiocarboxy-[sulfur-carrier protein] <=> 2-[(2R,5Z)-2-Carboxy-4-methylthiazol-5(2H)-ylidene]ethyl phosphate. Reaction R10247.
5) 2-[(2R,5Z)-2-Carboxy-4-methylthiazol-5(2H)-ylidene]ethyl phosphate <=> 2-(2-Carboxy-4-methylthiazol-5-yl)ethyl phosphate. Reaction R09977.
6) New starting compound: Aminoimidazole ribotide <=> 4-Amino-2-methyl-5-(phosphooxymethyl)pyrimidine. Aminoimidazole ribotide + S-Adenosyl-L-methionine <=> 4-Amino-2-methyl-5-(phosphooxymethyl)pyrimidine + 5'-Deoxyadenosine + L-Methionine + Formate + CO (R03472, EC 4.1.99.17). Catalysed by phosphomethylpyrimidine synthase: thiC (QQS39_17045).
